A KEGG organism pathway
Organism: Bacillus sp. Pc3 (Prokaryotes > Bacteria > Bacilli > Bacillus)
The steps and any description are KEGG's general ones. This genome's genes are matched to them by orthology.

Reactions:
- D-Fructose 6-phosphate <=> D-Mannose 6-phosphate. D-Mannose 6-phosphate <=> D-Fructose 6-phosphate (R00772, EC 5.3.1.8). Catalysed by mannose-6-phosphate isomerase: SB24_10785, SB24_16595, SB24_12240.
- D-Fructose => D-Fructose 6-phosphate. ATP + D-Fructose <=> ADP + D-Fructose 6-phosphate (R00760, EC 2.7.1.4). Catalysed by fructokinase: SB24_10790, SB24_06595.
- D-Fructose 6-phosphate => D-Fructose 1,6-bisphosphate. ATP + D-Fructose 6-phosphate <=> ADP + D-Fructose 1,6-bisphosphate (R00756, EC 2.7.1.11). Catalysed by 6-phosphofructokinase 1: SB24_15550.
- D-Fructose 1,6-bisphosphate => D-Fructose 6-phosphate. D-Fructose 1,6-bisphosphate + H2O <=> D-Fructose 6-phosphate + Orthophosphate (R00762, EC 3.1.3.11). Catalysed by fructose-1,6-bisphosphatase II: glpX (SB24_11575); fructose-1,6-bisphosphatase III: SB24_10260.
- D-Fructose 1,6-bisphosphate <=> D-Glyceraldehyde 3-phosphate. D-Fructose 1,6-bisphosphate <=> Glycerone phosphate + D-Glyceraldehyde 3-phosphate (R01068, EC 4.1.2.13). Catalysed by fructose-bisphosphate aldolase, class II: SB24_11560.
- D-Glyceraldehyde 3-phosphate <=> Glycerone phosphate (R01015, EC 5.3.1.1). Catalysed by triosephosphate isomerase (TIM): tpiA (SB24_13110).
- D-Fructose 1-phosphate <=> Glycerone phosphate + D-Glyceraldehyde (R02568, EC 4.1.2.13). Catalysed by fructose-bisphosphate aldolase, class II: SB24_11560.
- D-Fructose 1-phosphate => D-Fructose 1,6-bisphosphate. ATP + D-Fructose 1-phosphate <=> ADP + D-Fructose 1,6-bisphosphate (R13203, EC 2.7.1.56). Catalysed by 1-phosphofructokinase: SB24_02630.
- D-Fructose => D-Fructose 1-phosphate. Protein N(pi)-phospho-L-histidine + D-Fructose <=> Protein histidine + D-Fructose 1-phosphate (R03232, EC 2.7.1.202). Catalysed by fructose PTS system EIIBC or EIIC component: SB24_02625.
- D-Mannose => D-Mannose 6-phosphate. Protein N(pi)-phospho-L-histidine + D-Mannose <=> Protein histidine + D-Mannose 6-phosphate (R02630, EC 2.7.1.191). Catalysed by mannose PTS system EIIBCA component: SB24_16590.
- 1,4-beta-D-Mannan => D-Mannose. 1,4-beta-D-Mannan + (n-1) H2O <=> n D-Mannose (R01332, EC 3.2.1.78). Catalysed by mannan endo-1,4-beta-mannosidase: SB24_10780.
- D-Sorbitol <=> D-Fructose. D-Sorbitol + NAD+ <=> D-Fructose + NADH + H+ (R00875, EC 1.1.1.14). Catalysed by L-iditol 2-dehydrogenase: SB24_06605.
- alpha-D-Glucose <=> D-Fructose (R00878, EC 5.3.1.5). Catalysed by xylose isomerase: SB24_00985.
- D-Allose 6-phosphate <=> D-Allulose 6-phosphate (R09030, EC 5.3.1.6). Catalysed by ribose 5-phosphate isomerase B: SB24_11660.
- D-Mannitol 1-phosphate <=> D-Fructose 6-phosphate. D-Mannitol 1-phosphate + NAD+ <=> D-Fructose 6-phosphate + NADH + H+ (R00758, EC 1.1.1.17). Catalysed by mannitol-1-phosphate 5-dehydrogenase: SB24_07690.
- Mannitol => D-Mannitol 1-phosphate. Protein N(pi)-phospho-L-histidine + Mannitol <=> Protein histidine + D-Mannitol 1-phosphate (R02704, EC 2.7.1.197). Catalysed by mannitol PTS system EIIA component: SB24_07695; mannitol PTS system EIICBA or EIICB component: SB24_07700.

Compounds on the reference map, across all species:
D-Fructose 6-phosphate; D-Fructose; GDP-mannose; Glycerone phosphate; D-Glyceraldehyde 3-phosphate; D-Mannose; (S)-Lactate; L-Sorbose; alpha-D-Glucose; D-Mannose 6-phosphate; GDP-L-fucose; D-Fructose 1,6-bisphosphate; Mannitol; (S)-Lactaldehyde; Mannan; L-Rhamnose; D-Glyceraldehyde; D-Mannose 1-phosphate; D-Mannitol 1-phosphate; beta-D-Fructose 2,6-bisphosphate; D-Sorbitol; L-Rhamnulose; GDP-D-mannuronate; L-Fucose; D-Fructose 1-phosphate; Sorbitol 6-phosphate; L-Fuculose 1-phosphate; L-Rhamnulose 1-phosphate; GDP-4-dehydro-6-deoxy-D-mannose; Fructan; D-Allose; L-Fuconate; L-Fuculose; (Alginate)n; L-Rhamnonate; L-Rhamnofuranose; 1,4-beta-D-Mannan; Sorbose 1-phosphate; D-Allose 6-phosphate; GDP-6-deoxy-D-talose; L-Fucose 1-phosphate; L-Rhamnono-1,4-lactone; GDP-6-deoxy-D-mannose; beta-D-Fructose 2-phosphate; 2-Dehydro-3-deoxy-L-fuconate; 2-Dehydro-3-deoxy-L-rhamnonate; (beta-D-Mannuronate)n; Oligouronide with 4-deoxy-alpha-L-erythro-hex-4-enopyranuronosyl group; ADP-mannose; 2-(alpha-D-Mannosyl)-3-phosphoglycerate; 2-O-(alpha-D-Mannosyl)-D-glycerate; L-Fucono-1,5-lactone; D-Allulose 6-phosphate; 2,4-Diketo-3-deoxy-L-fuconate; beta-L-Fucopyranose

Name of this pathway: Fructose and mannose metabolism - Bacillus sp. Pc3
KEGG pathway bacp00051
Class: Metabolism > Carbohydrate metabolism

Related pathways:
- Glycolysis / Gluconeogenesis; Galactose metabolism; Ascorbate and aldarate metabolism; Amino sugar and nucleotide sugar metabolism; Pyruvate metabolism
